2702.439 (emmamglass/bacterialvaginosis_interactions): Vitamin B6 metabolism
Organism: Gardnerella vaginalis
4 reactions and 2 genes.
The model file names no subsystems; reactions are grouped by the subsystem or pathway that their identifiers have in BiGG, VMH, KEGG or MetaCyc, so a group may be only a fragment of its pathway.
The model names genes by KEGG entries, such as gvg:HMPREF0421_20336. These are probably homologs, not this organism's own genes.

- Pyridoxol + NADP ⇌ Pyridoxal + NADPH + H+ in the cytosol. PYRIDOXINE-4-DEHYDROGENASE-RXN (EC 1.1.1.65), encoded by gvg:HMPREF0421_20336.
- ATP + Pyridoxal ⇌ ADP + Pyridoxal phosphate + H+ in the cytosol. ATP:pyridoxal 5'-phosphotransferase (EC 2.7.1.35), no gene assigned.
- 4-(Phosphonooxy)-threonine + H2O → 4-Hydroxy-L-threonine + Phosphate in the cytosol. O-Phospho-4-hydroxy-L-threonine phospho-lyase (adding water) (EC 4.2.3.1), encoded by gvh:HMPREF9231_0704.
- L-Glutamine + Glyceraldehyde3-phosphate + D-Ribulose5-phosphate → Pyridoxal phosphate + 3 H2O + Phosphate + L-Glutamate + H+ in the cytosol. Pyridoxal 5-Phosphate Synthase, no gene assigned.

Genes: gvg:HMPREF0421_20336, gvh:HMPREF9231_0704